1437007.3 (emmamglass/PATHGENN): Valine, leucine and isoleucine degradation
Organism: Streptococcus pyogenes STAB902
10 reactions and 3 genes.
The model file names no subsystems; reactions are grouped by the subsystem or pathway that their identifiers have in BiGG, VMH, KEGG or MetaCyc, so a group may be only a fragment of its pathway.
Identifiers like dex:HWD60_13890 are KEGG genes, often of other species, which seem to stand in for this genome's matching genes.

reaction | equation | compartment | EC | gene rule | PMID
(S)-3-Hydroxyisobutyryl-CoA hydro-lyase | Methacrylyl-CoA + H2O <=> (S)-3-Hydroxyisobutyryl-CoA | cytosol | 4.2.1.17 | dex:HWD60_13890 | -
Enoyl-Coa Hydratase, 3-Hydroxyisovaleryl-Coa Forming | Dimethylacryloyl-CoA + H2O <=> 3-Hydroxyisovaleryl-CoA | cytosol | 4.2.1.17 | dex:HWD60_13890 | -
Unsaturated Acyl-Coa Hydratase | 2-methyl-3-hydroxy-butyryl-CoA <=> Tiglyl-CoA + H2O | cytosol | 4.2.1.17 | dex:HWD60_13890 | -
Valine Transaminase | 2-Oxoglutarate + L-Valine <=> L-Glutamate + 3-Methyl-2-oxobutanoate | cytosol | 2.6.1.42, 2.6.1.6 | spg:SpyM3_0626 | -
Isoleucine Transaminase | L-Isoleucine + 2-Oxoglutarate <=> L-Glutamate + 3MOP | cytosol | 2.6.1.42 | spg:SpyM3_0626 | -
BRANCHED-CHAINAMINOTRANSFERLEU-RXN | L-Leucine + 2-Oxoglutarate <=> L-Glutamate + 4MOP | cytosol | 2.6.1.42, 2.6.1.6, 2.6.1.67 | spg:SpyM3_0626 | -
3-methyl-2-oxobutanoate dehydrogenase, 4-Methyl-2-oxopentanoate transforming | 4MOP + TPP + H+ <=> 3-Methyl-1-hydroxybutyl-TPP + CO2 | cytosol | 1.2.4.4 | phm:PSMK_10410 | -
3-methyl-2-oxobutanoate dehydrogenase, 3-Methyl-2-oxopentanoate transforming | 3MOP + TPP + H+ <=> 2-Methyl-1-hydroxybutyl-TPP + CO2 | cytosol | 1.2.4.4 | phm:PSMK_10410 | -
3-methyl-2-oxobutanoate dehydrogenase | TPP + H+ + 3-Methyl-2-oxobutanoate <=> CO2 + 2-Methyl-1-hydroxypropyl-TPP | cytosol | 1.2.4.4 | phm:PSMK_10410 | -
3-methyl-2-oxobutanoate dehydrogenase, 2-Methyl-1-hydroxypropyl-ThPP transforming | 2-Methyl-1-hydroxypropyl-TPP + Lipoamide <=> TPP + S-(2-Methylpropionyl)-dihydrolipoamide | cytosol | 1.2.4.4 | phm:PSMK_10410 | -

Genes: phm:PSMK_10410, dex:HWD60_13890, spg:SpyM3_0626